Cardiolipin Biosynthesis CL(14:0/16:1(9Z)/18:0/18:2(9Z,12Z)) (SMP0082915, PW083933)

Organism: Caenorhabditis elegans
Category: Metabolite Pathway / Metabolic

Reactions
1. NADH + Dihydroxyacetone phosphate + Hydrogen Ion => NAD + Glycerol 3-phosphate; catalysed by Glycerol-3-phosphate dehydrogenase [NAD(+)], cytoplasmic (gpdh-2)
2. Tetradecanoyl-CoA + Glycerol 3-phosphate => Coenzyme A + LPA(14:0/0:0); catalysed by Probable glycerol-3-phosphate acyltransferase, mitochondrial (acl-6)
3. LPA(14:0/0:0) + Palmitoleyl-CoA => Coenzyme A + PA(14:0/16:1(9Z)); catalysed by Putative 1-acyl-sn-glycerol-3-phosphate acyltransferase acl-1 (acl-1)
4. Transport: PA(14:0/16:1(9Z)) [Mitochondrial Outer Membrane] => PA(14:0/16:1(9Z)) [Mitochondrial Inner Membrane]
5. Cytidine triphosphate + PA(14:0/16:1(9Z)) => CDP-DG(14:0/16:1(9Z)) + Pyrophosphate; catalysed by Phosphatidate cytidylyltransferase (cdgs-1); EC 2.7.7.41
6. CDP-DG(14:0/16:1(9Z)) + Glycerol 3-phosphate => Cytidine monophosphate + PGP(14:0/16:1(9Z)); catalysed by CDP-diacylglycerol--glycerol-3-phosphate 3-phosphatidyltransferase (pgs-1); EC 2.7.8.5
7. Water + PGP(14:0/16:1(9Z)) => PG(14:0/16:1(9Z)) + Phosphate; catalysed by Uncharacterized protein (F13D11.3)
8. PG(14:0/16:1(9Z)) + CDP-DG(18:0/18:2(9Z,12Z)) => CL(14:0/16:1(9Z)/18:0/18:2(9Z,12Z)) + Cytidine monophosphate; catalysed by Probable cardiolipin synthase (CMP-forming) (crls-1)

Linked pathways
Glycolysis via Dihydroxyacetone phosphate

Proteins
Probable glycerol-3-phosphate dehydrogenase 2 (gpdh-2, P34517); Probable cardiolipin synthase (CMP-forming) (crls-1, O01916); Uncharacterized protein (F13D11.3, Q19388); CDP-diacylglycerol--glycerol-3-phosphate 3-phosphatidyltransferase (pgs-1, Q9BL79); Phosphatidate cytidylyltransferase (cdgs-1, P53439); Putative 1-acyl-sn-glycerol-3-phosphate acyltransferase acl-1 (acl-1, Q93841); Probable glycerol-3-phosphate acyltransferase, mitochondrial (acl-6, Q22949)

Metabolites
CDP-DG(14:0/16:1(9Z)); CDP-DG(18:0/18:2(9Z,12Z)); CL(14:0/16:1(9Z)/18:0/18:2(9Z,12Z)); Coenzyme A; Cytidine monophosphate; Cytidine triphosphate; Dihydroxyacetone phosphate; Glycerol 3-phosphate; Hydrogen Ion; LPA(14:0/0:0); NAD; NADH; PA(14:0/16:1(9Z)); PG(14:0/16:1(9Z)); PGP(14:0/16:1(9Z)); Palmitoleyl-CoA; Phosphate; Pyrophosphate; Tetradecanoyl-CoA; Water

Summary
Cardiolipin (CL) is an important component of the inner mitochondrial membrane where it constitutes about 20% of the total lipid composition. It is essential for the optimal function of numerous enzymes that are involved in mitochondrial energy metabolism (Wikipedia). Cardiolipin biosynthesis occurs mainly in the mitochondria, but there also exists an alternative synthesis route for CDP-diacylglycerol that takes place in the endoplasmic reticulum. This second route may supplement this pathway. All membrane-localized enzymes are coloured dark green in the image. First, dihydroxyacetone phosphate (or glycerone phosphate) from glycolysis is used by the cytosolic enzyme glycerol-3-phosphate dehydrogenase [NAD(+)] to synthesize sn-glycerol 3-phosphate. Second, the mitochondrial outer membrane enzyme glycerol-3-phosphate acyltransferase esterifies an acyl-group to the sn-1 position of sn-glycerol 3-phosphate to form 1-acyl-sn-glycerol 3-phosphate (lysophosphatidic acid or LPA). Third, the enzyme 1-acyl-sn-glycerol-3-phosphate acyltransferase converts LPA into phosphatidic acid (PA or 1,2-diacyl-sn-glycerol 3-phosphate) by esterifying an acyl-group to the sn-2 position of the glycerol backbone. PA is then transferred to the inner mitochondrial membrane to continue cardiolipin synthesis. Fourth, magnesium-dependent phosphatidate cytidylyltransferase catalyzes the conversion of PA into CDP-diacylglycerol. Fifth, CDP-diacylglycerol--glycerol-3-phosphate 3-phosphatidyltransferase synthesizes phosphatidylglycerophosphate (PGP). Sixth, phosphatidylglycerophosphatase and protein-tyrosine phosphatase dephosphorylates PGP to form phosphatidylglycerol (PG). Last, cardiolipin synthase catalyzes the synthesis of cardiolipin by transferring a phosphatidyl group from a second CDP-diacylglycerol to PG.

References
PMID 22409430, PMID 28978773, PMID 26121959, PMID 7906398, PMID 9851916, PMID 24449268